One subsystem of AGORA2 Escherichia coli P0298942 7, a genome-scale metabolic model of Escherichia coli P0298942 7, version 2.01: 3 reactions and 2 genes.

1. 6, 7-Dihydropteridine Reductase, EC 1.5.1.34
   6,7-dihydrobiopterin + H+ + NADH => NAD+ + 5,6,7,8-tetrahydrobiopterin  (cytosol)
   Genes: ECP02989427_RS02930

2. GTP Cyclohydrolase I, EC 3.5.4.16
   GTP + H2O => 7,8-dihydroneopterin 3-triphosphate(4-) + Formate + H+  (cytosol)
   Genes: 1116144.3.2307_1.peg

3. NADPH:6, 7-Dihydropteridine Oxidoreductase Ec:1.5.1.34
   6,7-dihydrobiopterin + H+ + NADPH => NADP+ + 5,6,7,8-tetrahydrobiopterin  (cytosol)
   Genes: ECP02989427_RS02930

Genes: ECP02989427_RS02930, 1116144.3.2307_1.peg

Subsystem: Tetrahydrobiopterin metabolism